KBase model GCF_001908775.1: Galactose metabolism
Organism: Xanthomonas hortorum pv. gardneri
6 reactions and 8 genes.
The model file names no subsystems; reactions are grouped by the subsystem or pathway that their identifiers have in BiGG, VMH, KEGG or MetaCyc, so a group may be only a fragment of its pathway.

1. ATP:D-tagatose-6-phosphate 1-phosphotransferase, EC 2.7.1.11, 2.7.1.144, 2.7.1.56
   ATP + D-Tagatose 6-phosphate <-> ADP + H+ + D-Tagatose 1,6-biphosphate  (cytosol)
   Genes: BI317_RS10375 or BI317_RS19295
   KEGG R03236

2. D-Galactonate hydro-lyase, EC 4.2.1.6
   D-Galactonate -> H2O + 2-Dehydro-3-deoxy-D-galactonate  (cytosol)
   Genes: BI317_RS14255
   KEGG R03033

3. ATP:2-dehydro-3-deoxy-galactonokinase, EC 2.7.1.178, 2.7.1.58
   ATP + 2-Dehydro-3-deoxy-D-galactonate <-> ADP + H+ + 2-Dehydro-3-deoxy-D-galactonate 6-phosphate  (cytosol)
   Genes: BI317_RS14265
   KEGG R03387

4. 2-dehydro-3-deoxy-D-galactonate-6-phosphate D-glyceraldehyde-3-phosphate-lyase (pyruvate-forming), EC 4.1.2.21, 4.1.2.55
   2-Dehydro-3-deoxy-D-galactonate 6-phosphate <-> Pyruvate + Glyceraldehyde3-phosphate  (cytosol)
   Genes: BI317_RS14250
   KEGG R01064

5. UDPglucose 4-epimerase, EC 5.1.3.2
   UDP-glucose <-> UDP-galactose  (cytosol)
   Genes: BI317_RS22980 and BI317_RS12575
   KEGG R00291

6. UDP-D-galactopyranose furanomutase, EC 5.4.99.9
   UDP-galactose <-> UDP-D-galacto-1,4-furanose  (cytosol)
   Genes: BI317_RS22970
   KEGG R00505